Membrane Lipid Metabolism in an organism or community that the file does not name
Subsystem of SRR9219862.asm1 (Gibbons-Lab/2021_microbiome_course_data), a genome-scale metabolic model of an organism or community that the file does not name. It holds 57 reactions and 27 genes.
The model file names no subsystems; reactions are grouped by the subsystem or pathway that their identifiers have in BiGG, VMH, KEGG or MetaCyc, so a group may be only a fragment of its pathway.

reaction | equation | compartment | EC | gene rule | PMID
Acyl-CoA dehydrogenase (octadecanoyl-CoA) | FAD + Stearoyl-CoA (n-C18:0CoA) <-> FADH2 + Trans-Octadec-2-enoyl-CoA | cytosol | - | k141_337_28 or k141_912_10 | -
3-cis-2-trans-enoyl-CoA isomerase | Octadecenoyl-CoA (n-C18:1CoA) <-> Trans-Octadec-2-enoyl-CoA | cytosol | 5.3.3.8 | k141_1080_30 or k141_330_49 or k141_337_25 or k141_435_44 or k141_89_98 | -
3-hydroxyacyl-CoA dehydratase (3-hydroxyoctadecanoyl-CoA) | (S)-3-Hydroxyoctadecanoyl-CoA <-> H2O + Trans-Octadec-2-enoyl-CoA | cytosol | 4.2.1.134, 4.2.1.17 | k141_1080_105 or k141_1080_30 or k141_330_49 or k141_337_25 or k141_435_44 or k141_89_98 | -
3-cis-2-trans-enoyl-CoA isomerase | Tetradecenoyl-CoA (n-C14:1CoA) <-> Trans-Tetradec-2-enoyl-CoA | cytosol | 5.3.3.8 | k141_1080_30 or k141_330_49 or k141_337_25 or k141_435_44 or k141_89_98 | -
Acyl-CoA dehydrogenase (tetradecanoyl-CoA) | FAD + Tetradecanoyl-CoA (n-C14:0CoA) <-> FADH2 + Trans-Tetradec-2-enoyl-CoA | cytosol | 1.3.3.6, 1.3.8.7, 1.3.8.8, 1.3.8.9, 1.3.99.-, 1.3.99.3 | k141_337_28 or k141_912_10 | -
3-hydroxyacyl-CoA dehydratase (3-hydroxytetradecanoyl-CoA) | (S)-3-Hydroxytetradecanoyl-CoA <-> H2O + Trans-Tetradec-2-enoyl-CoA | cytosol | 4.2.1.17, 4.2.1.74 | k141_1080_105 or k141_1080_30 or k141_330_49 or k141_337_25 or k141_435_44 or k141_89_98 | -
3-cis-2-trans-enoyl-CoA isomerase | Hexadecenoyl-CoA (n-C16:1CoA) <-> Trans-Hexadec-2-enoyl-CoA | cytosol | 5.3.3.8 | k141_1080_30 or k141_330_49 or k141_337_25 or k141_435_44 or k141_89_98 | -
Acyl-CoA dehydrogenase (hexadecanoyl-CoA) | FAD + Palmitoyl-CoA (n-C16:0CoA) <-> FADH2 + Trans-Hexadec-2-enoyl-CoA | cytosol | 1.3.3.6, 1.3.8.7, 1.3.8.8, 1.3.8.9, 1.3.99.-, 1.3.99.3 | k141_337_28 or k141_912_10 | -
3-hydroxyacyl-CoA dehydratase (3-hydroxyhexadecanoyl-CoA) | (S)-3-Hydroxyhexadecanoyl-CoA <-> H2O + Trans-Hexadec-2-enoyl-CoA | cytosol | 4.2.1.17, 4.2.1.74 | k141_1080_105 or k141_1080_30 or k141_330_49 or k141_337_25 or k141_435_44 or k141_89_98 | -
3-ketoacyl-CoA thiolase | 3-Oxododecanoyl-CoA + CoA -> Acetyl-CoA + Decanoyl-CoA (n-C10:0CoA) | cytosol | - | k141_1080_106 or k141_84_9 or k141_89_97 | -
Acetyl-CoA C-acetyltransferase | 2 Acetyl-CoA <-> Acetoacetyl-CoA + CoA | cytosol | 2.3.1.9 | k141_1080_106 or k141_806_31 or k141_84_9 or k141_89_97 | -
3-hydroxyacyl-CoA dehydrogenase (acetoacetyl-CoA) | Acetoacetyl-CoA + H+ + NADH <-> (S)-3-Hydroxybutanoyl-CoA + NAD+ | cytosol | 1.1.1.35 | k141_1080_105 or k141_330_18 or k141_89_98 or k141_95_18 | -
3-hydroxyacyl-CoA dehydratase (3-hydroxybutanoyl-CoA) | (S)-3-Hydroxybutanoyl-CoA <-> Crotonoyl-CoA + H2O | cytosol | 4.2.1.150, 4.2.1.17, 4.2.1.55 | k141_1080_105 or k141_1080_30 or k141_330_49 or k141_337_25 or k141_435_44 or k141_89_98 | -
Acyl-CoA dehydrogenase (butanoyl-CoA) | Crotonoyl-CoA + FADH2 -> Butanoyl-CoA + FAD | cytosol | - | k141_902_216 or k141_902_220 | -
Acetyl-CoA C-acyltransferase (butanoyl-CoA) (r) | Acetyl-CoA + Butanoyl-CoA <-> 3-Oxohexanoyl-CoA + CoA | cytosol | 2.3.1.16, 2.3.1.9 | k141_1080_106 or k141_806_31 or k141_84_9 or k141_89_97 | -
3-ketoacyl-CoA thiolase | 3-Oxohexanoyl-CoA + CoA -> Acetyl-CoA + Butanoyl-CoA | cytosol | - | k141_1080_106 or k141_84_9 or k141_89_97 | -
Acetyl-CoA C-acyltransferase (hexanoyl-CoA) (r) | Acetyl-CoA + Hexanoyl-CoA (n-C6:0CoA) <-> 3-Oxooctanoyl-CoA + CoA | cytosol | 2.3.1.9 | k141_1080_106 or k141_806_31 or k141_84_9 or k141_89_97 | -
3-ketoacyl-CoA thiolase | 3-Oxooctanoyl-CoA + CoA -> Acetyl-CoA + Hexanoyl-CoA (n-C6:0CoA) | cytosol | - | k141_1080_106 or k141_84_9 or k141_89_97 | -
Acetyl-CoA C-acyltransferase (octanoyl-CoA) (r) | Acetyl-CoA + Octanoyl-CoA (n-C8:0CoA) <-> 3-Oxodecanoyl-CoA + CoA | cytosol | 2.3.1.16, 2.3.1.9 | k141_1080_106 or k141_806_31 or k141_84_9 or k141_89_97 | -
3-ketoacyl-CoA thiolase | 3-Oxodecanoyl-CoA + CoA -> Acetyl-CoA + Octanoyl-CoA (n-C8:0CoA) | cytosol | - | k141_1080_106 or k141_84_9 or k141_89_97 | -
Acetyl-CoA C-acyltransferase (decanoyl-CoA) (r) | Acetyl-CoA + Decanoyl-CoA (n-C10:0CoA) <-> 3-Oxododecanoyl-CoA + CoA | cytosol | 2.3.1.9 | k141_1080_106 or k141_806_31 or k141_84_9 or k141_89_97 | -
3-hydroxyacyl-CoA dehydrogenase (3-oxododecanoyl-CoA) | 3-Oxododecanoyl-CoA + H+ + NADH <-> (S)-3-Hydroxydodecanoyl-CoA + NAD+ | cytosol | 1.1.1.211, 1.1.1.35 | k141_1080_105 or k141_89_98 or k141_95_18 | -
3-hydroxyacyl-CoA dehydratase (3-hydroxydodecanoyl-CoA) | (S)-3-Hydroxydodecanoyl-CoA <-> Trans-Dodec-2-enoyl-CoA + H2O | cytosol | 4.2.1.17, 4.2.1.74 | k141_1080_105 or k141_1080_30 or k141_330_49 or k141_337_25 or k141_435_44 or k141_89_98 | -
Acyl-CoA dehydrogenase (dodecanoyl-CoA) | Dodecanoyl-CoA (n-C12:0CoA) + FAD <-> Trans-Dodec-2-enoyl-CoA + FADH2 | cytosol | 1.3.3.6, 1.3.8.7, 1.3.8.8, 1.3.99.-, 1.3.99.3 | k141_337_28 or k141_912_10 | -
3-hydroxyacyl-CoA dehydrogenase (3-oxododecanoyl-CoA) | (S)-3-Hydroxydodecanoyl-CoA + NAD+ -> 3-Oxododecanoyl-CoA + H+ + NADH | cytosol | 1.1.1.211, 1.1.1.35 | k141_1080_105 or k141_89_98 | -
Acetyl-CoA C-acyltransferase (dodecanoyl-CoA) (r) | Acetyl-CoA + Dodecanoyl-CoA (n-C12:0CoA) <-> 3-Oxotetradecanoyl-CoA + CoA | cytosol | 2.3.1.16, 2.3.1.9 | k141_1080_106 or k141_806_31 or k141_84_9 or k141_89_97 | -
3-ketoacyl-CoA thiolase | 3-Oxotetradecanoyl-CoA + CoA -> Acetyl-CoA + Dodecanoyl-CoA (n-C12:0CoA) | cytosol | - | k141_1080_106 or k141_84_9 or k141_89_97 | -
Acetyl-CoA C-acyltransferase (tetradecanoyl-CoA) (r) | Acetyl-CoA + Tetradecanoyl-CoA (n-C14:0CoA) <-> 3-Oxohexadecanoyl-CoA + CoA | cytosol | 2.3.1.155, 2.3.1.16, 2.3.1.9 | k141_1080_106 or k141_806_31 or k141_84_9 or k141_89_97 | -
3-ketoacyl-CoA thiolase | 3-Oxohexadecanoyl-CoA + CoA -> Acetyl-CoA + Tetradecanoyl-CoA (n-C14:0CoA) | cytosol | - | k141_1080_106 or k141_84_9 or k141_89_97 | -
Acetyl-CoA acyltransferase (hexadecanoyl-CoA), (r) | 3-Oxooctadecanoyl-CoA + CoA <-> Acetyl-CoA + Palmitoyl-CoA (n-C16:0CoA) | cytosol | - | k141_1080_106 or k141_806_31 or k141_84_9 or k141_89_97 | -
Acetyl-CoA carboxylase | Acetyl-CoA + ATP + Bicarbonate -> ADP + H+ + Malonyl CoA + Phosphate | cytosol | 6.4.1.2 | k141_1080_81 or k141_343_2 or k141_783_75 or k141_992_190 or k141_992_191 or (k141_1080_81 and k141_992_191) or (k141_783_75 and k141_992_191) or (k141_992_190 and k141_992_191) or (k141_1080_81 and k141_783_75 and k141_992_190 and k141_992_191) | -
Malonyl-CoA-ACP transacylase | Acyl carrier protein + Malonyl CoA <-> CoA + Malonyl-[acyl-carrier protein] | cytosol | 2.3.1.-, 2.3.1.0, 2.3.1.39, 2.3.1.85, 2.3.1.86 | k141_588_144 or k141_95_16 or (k141_588_144 and k141_588_146) or (k141_639_1 and k141_937_1) | -
Acetyl-CoA:oxalate CoA-transferase | Acetyl-CoA + Oxalate <-> Acetate + Oxalyl-CoA | cytosol | - | k141_1080_118 | -
Acetyl-CoA C-acyltransferase (3-oxovaleryl-CoA) | Acetyl-CoA + Propanoyl-CoA <-> 3-Ocopentanoyl-CoA + CoA | cytosol | - | k141_806_31 or k141_84_9 or k141_89_97 | -
3-hydroxyacyl-CoA dehydrogenase (3-hydroxyacyl-CoA dehydrogenase (3-oxovaleryl-CoA)) | 3-Ocopentanoyl-CoA + H+ + NADH <-> 3-Hydroxypentoyl-CoA + NAD+ | cytosol | - | k141_89_98 or k141_95_18 | -
3-hydroxyacyl-CoA dehydratase (3-hydroxypentanoyl-CoA) | 3-Hydroxypentoyl-CoA <-> H2O + Pent-2-enoyl-CoA | cytosol | - | k141_1080_30 or k141_330_49 or k141_337_25 or k141_435_44 or k141_89_98 | -
3-hydroxyacyl-CoA dehydrogenase (3-oxohexadecanoyl-CoA) | 3-Oxohexadecanoyl-CoA + H+ + NADH <-> (S)-3-Hydroxyhexadecanoyl-CoA + NAD+ | cytosol | 1.1.1.211, 1.1.1.35 | k141_1080_105 or k141_89_98 or k141_95_18 | -
3-hydroxyacyl-CoA dehydrogenase (3-oxohexadecanoyl-CoA) | (S)-3-Hydroxyhexadecanoyl-CoA + NAD+ -> 3-Oxohexadecanoyl-CoA + H+ + NADH | cytosol | 1.1.1.211, 1.1.1.35 | k141_1080_105 or k141_89_98 | -
3-hydroxyacyl-CoA dehydrogenase (3-oxotetradecanoyl-CoA) | 3-Oxotetradecanoyl-CoA + H+ + NADH <-> (S)-3-Hydroxytetradecanoyl-CoA + NAD+ | cytosol | 1.1.1.211, 1.1.1.35 | k141_1080_105 or k141_89_98 or k141_95_18 | -
3-hydroxyacyl-CoA dehydrogenase (3-oxotetradecanoyl-CoA) | (S)-3-Hydroxytetradecanoyl-CoA + NAD+ -> 3-Oxotetradecanoyl-CoA + H+ + NADH | cytosol | 1.1.1.211, 1.1.1.35 | k141_1080_105 or k141_89_98 | -
Acyl-CoA dehydrogenase (octanoyl-CoA) | FAD + Octanoyl-CoA (n-C8:0CoA) <-> FADH2 + Trans-Oct-2-enoyl-CoA | cytosol | 1.3.3.6, 1.3.8.7, 1.3.8.8, 1.3.99.-, 1.3.99.3 | k141_337_28 or k141_912_10 | -
3-hydroxyacyl-CoA dehydratase (3-hydroxyoctanoyl-CoA) | (S)-3-Hydroxyoctanoyl-CoA <-> H2O + Trans-Oct-2-enoyl-CoA | cytosol | 4.2.1.17, 4.2.1.74 | k141_1080_105 or k141_1080_30 or k141_330_49 or k141_337_25 or k141_435_44 or k141_89_98 | -
3-hydroxyacyl-CoA dehydrogenase (3-oxodecanoyl-CoA) | 3-Oxodecanoyl-CoA + H+ + NADH <-> (S)-3-Hydroxydecanoyl-CoA + NAD+ | cytosol | 1.1.1.211, 1.1.1.35 | k141_1080_105 or k141_89_98 or k141_95_18 | -
3-hydroxyacyl-CoA dehydratase (3-hydroxydecanoyl-CoA) | (S)-3-Hydroxydecanoyl-CoA <-> Trans-Dec-2-enoyl-CoA + H2O | cytosol | 4.2.1.17, 4.2.1.74 | k141_1080_105 or k141_1080_30 or k141_330_49 or k141_337_25 or k141_435_44 or k141_89_98 | -
Acyl-CoA dehydrogenase (decanoyl-CoA) | Decanoyl-CoA (n-C10:0CoA) + FAD <-> Trans-Dec-2-enoyl-CoA + FADH2 | cytosol | 1.3.99.3 | k141_337_28 or k141_912_10 | -
3-hydroxyacyl-CoA dehydrogenase (3-oxodecanoyl-CoA) | (S)-3-Hydroxydecanoyl-CoA + NAD+ -> 3-Oxodecanoyl-CoA + H+ + NADH | cytosol | 1.1.1.211, 1.1.1.35 | k141_1080_105 or k141_89_98 | -
Acyl-CoA dehydrogenase (hexanoyl-CoA) | FAD + Hexanoyl-CoA (n-C6:0CoA) <-> FADH2 + Trans-Hex-2-enoyl-CoA | cytosol | 1.3.99.3 | k141_337_28 or k141_912_10 | -
3-hydroxyacyl-CoA dehydratase (3-hydroxyhexanoyl-CoA) | (S)-3-Hydroxyhexanoyl-CoA <-> H2O + Trans-Hex-2-enoyl-CoA | cytosol | 4.2.1.17, 4.2.1.74 | k141_1080_105 or k141_1080_30 or k141_330_49 or k141_337_25 or k141_435_44 or k141_89_98 | -
3-hydroxyacyl-CoA dehydrogenase (3-oxooctanoyl-CoA) | 3-Oxooctanoyl-CoA + H+ + NADH <-> (S)-3-Hydroxyoctanoyl-CoA + NAD+ | cytosol | 1.1.1.211, 1.1.1.35 | k141_1080_105 or k141_89_98 or k141_95_18 | -
3-hydroxyacyl-CoA dehydrogenase (3-oxooctanoyl-CoA) | (S)-3-Hydroxyoctanoyl-CoA + NAD+ -> 3-Oxooctanoyl-CoA + H+ + NADH | cytosol | 1.1.1.211, 1.1.1.35 | k141_1080_105 or k141_89_98 | -
Acyl-CoA dehydrogenase (butanoyl-CoA) | Butanoyl-CoA + FAD -> Crotonoyl-CoA + FADH2 | cytosol | 1.3.3.6, 1.3.8.1, 1.3.8.7, 1.3.99.-, 1.3.99.3 | k141_337_28 or k141_912_10 | -
3-hydroxyacyl-CoA dehydrogenase (3-oxohexanoyl-CoA) | 3-Oxohexanoyl-CoA + H+ + NADH <-> (S)-3-Hydroxyhexanoyl-CoA + NAD+ | cytosol | 1.1.1.211, 1.1.1.35 | k141_1080_105 or k141_89_98 or k141_95_18 | -
3-hydroxyacyl-CoA dehydrogenase (3-oxohexanoyl-CoA) | (S)-3-Hydroxyhexanoyl-CoA + NAD+ -> 3-Oxohexanoyl-CoA + H+ + NADH | cytosol | 1.1.1.211, 1.1.1.35 | k141_1080_105 or k141_89_98 | -
3-hydroxyacyl-CoA dehydrogenase (acetoacetyl-CoA) | (S)-3-Hydroxybutanoyl-CoA + NAD+ -> Acetoacetyl-CoA + H+ + NADH | cytosol | 1.1.1.35 | k141_1080_105 or k141_89_98 or k141_95_18 | -
3-ketoacyl-CoA thiolase | Acetoacetyl-CoA + CoA -> 2 Acetyl-CoA | cytosol | 2.3.1.9 | k141_1080_106 or k141_84_9 or k141_89_97 | -
3-hydroxyacyl-CoA dehydrogenase (3-oxooctadecanoyl-CoA), peroxisomal | 3-Oxooctadecanoyl-CoA + H+ + NADH <-> (S)-3-Hydroxyoctadecanoyl-CoA + NAD+ | cytosol | 1.1.1.35 | k141_1080_105 or k141_89_98 or k141_95_18 | -
3-hydroxyacyl-CoA dehydrogenase (3-oxooctadecanoyl-CoA) | (S)-3-Hydroxyoctadecanoyl-CoA + NAD+ -> 3-Oxooctadecanoyl-CoA + H+ + NADH | cytosol | 1.1.1.35 | k141_1080_105 or k141_337_25 or k141_89_98 | -

Genes: k141_1080_106, k141_84_9, k141_89_97, k141_806_31, k141_1080_81, k141_343_2, k141_783_75, k141_992_190, k141_992_191, k141_337_28, k141_912_10, k141_902_216, k141_902_220, k141_1080_118, k141_1080_30, k141_330_49, k141_337_25, k141_435_44, k141_89_98, k141_1080_105, k141_330_18, k141_95_18, k141_588_144, k141_95_16, k141_588_146, k141_639_1, k141_937_1